One subsystem of Brucella melitensis 16M (ModelSEED/ProjectNotebooks), a genome-scale metabolic model of Brucella melitensis: 25 reactions and 29 genes.
The model file names no subsystems; reactions are grouped by the subsystem or pathway that their identifiers have in BiGG, VMH, KEGG or MetaCyc, so a group may be only a fragment of its pathway.

reaction | equation | compartment | EC | gene rule | PMID
3-Phosphoserine:2-oxoglutarate aminotransferase | phosphoserine + 2-Oxoglutarate ⇌ L-Glutamate + 3-Phosphonooxypyruvate | cytosol | 2.6.1.52 | peg_346 | -
3-Phospho-D-glycerate:NAD+ 2-oxidoreductase | 3-Phosphoglycerate + NAD ⇌ NADH + 3-Phosphonooxypyruvate + H+ | cytosol | 1.1.1.95 | peg_1938 or peg_2373 or peg_2873 or peg_348 | -
ATP:L-aspartate 4-phosphotransferase | ATP + L-Aspartate + H+ ⇌ 4-Phospho-L-aspartate + ADP | cytosol | 2.7.2.4 | peg_189 | -
L-Aspartate-4-semialdehyde:NADP+ oxidoreductase (phosphorylating) | NADPH + 4-Phospho-L-aspartate → Phosphate + L-Aspartate4-semialdehyde + NADP | cytosol | 1.2.1.11 | peg_2467 | -
L-Homoserine:NAD+ oxidoreductase | NAD + L-Homoserine ⇌ NADH + L-Aspartate4-semialdehyde + H+ | cytosol | 1.1.1.3 | peg_724 | -
L-Homoserine:NADP+ oxidoreductase | L-Homoserine + NADP ⇌ NADPH + L-Aspartate4-semialdehyde + H+ | cytosol | 1.1.1.3 | peg_724 | -
p-cumic alcohol:NAD+ oxidoreductase | Betaine aldehyde + NAD + H2O ⇌ NADH + BET + 2 H+ | cytosol | 1.2.1.8 | peg_1381 | -
p-Cumic alcohol:NADP+ oxidoreductase | Betaine aldehyde + NADP + H2O ⇌ NADPH + BET + 2 H+ | cytosol | 1.2.1.8 | peg_1381 | -
D-Glycerate:NADP+ 2-oxidoreductase | NAD + Glycerate ⇌ Hydroxypyruvate + NADH + H+ | cytosol | 1.1.1.26, 1.1.1.29, 1.1.1.81 | peg_1951 | -
D-Glycerate:NADP+ 2-oxidoreductase | NADP + Glycerate ⇌ NADPH + Hydroxypyruvate + H+ | cytosol | 1.1.1.79, 1.1.1.81 | peg_1951 | -
Sarcosine:oxygen oxidoreductase (demethylating) | O2 + Sarcosine + H2O → Glycine + Formaldehyde + H2O2 | cytosol | 1.5.3.1 | peg_1719 and peg_1721 | -
L-Threonine acetaldehyde-lyase | L-Threonine ⇌ Acetaldehyde + Glycine | cytosol | 4.1.2.5 | peg_2100 | -
Succinyl-CoA:glycine C-succinyl-transferase(decarboxylating) | Succinyl-CoA + Glycine + H+ → CoA + 5-Aminolevulinate + CO2 | cytosol | 2.3.1.37 | peg_1603 | -
glycine:lipoylprotein oxidoreductase (decarboxylating and | Lipoylprotein + Glycine + H+ → S-Aminomethyldihydrolipoylprotein + CO2 | cytosol | 1.4.4.2 | peg_2621 | -
S-aminomethyldihydrolipoylprotein:(6S)-tetrahydrofolate | Tetrahydrofolate + S-Aminomethyldihydrolipoylprotein → Dihydrolipolprotein + 5-10-Methylenetetrahydrofolate + NH3 | cytosol | 2.1.2.10 | peg_2619 and peg_2620 | -
5,10-Methylenetetrahydrofolate:glycine hydroxymethyltransferase | 5-10-Methylenetetrahydrofolate + Glycine + H2O ⇌ Tetrahydrofolate + L-Serine | cytosol | 2.1.2.1 | peg_1190 and peg_1191 | -
L-serine ammonia-lyase | L-Serine → Pyruvate + NH3 | cytosol | 4.2.1.13, 4.3.1.17, 4.3.1.19 | peg_810 | -
L-Serine hydro-lyase (adding indoleglycerol-phosphate) | Indoleglycerol phosphate + L-Serine ⇌ L-Tryptophan + Glyceraldehyde3-phosphate + H2O | cytosol | 4.2.1.20 | peg_2018 and peg_2017 | -
dihydrolipoylprotein:NAD+ oxidoreductase | Dihydrolipolprotein + NAD ⇌ NADH + Lipoylprotein + H+ | cytosol | 1.8.1.4 | peg_2621 and peg_2620 | -
Aminoacetic acid:oxygen oxidoreductase (deaminating) | O2 + Glycine + H2O → NH3 + Glyoxalate + H2O2 | cytosol | 1.4.3.19, 1.4.3.2, 1.4.3.3 | peg_1732 | -
L-O-Phosphoserine phosphohydrolase | phosphoserine + H2O → Phosphate + L-Serine + H+ | cytosol | 3.1.3.3 | peg_614 | -
ATP:L-homoserine O-phosphotransferase | ATP + L-Homoserine ⇌ O-Phospho-L-homoserine + ADP | cytosol | 2.7.1.39 | peg_2191 or peg_1457 | -
O-Phospho-L-homoserine phospho-lyase (adding water) | O-Phospho-L-homoserine + H2O → L-Threonine + Phosphate + H+ | cytosol | 4.2.3.1, 4.2.99.2 | peg_1449 | -
L-threonine ammonia-lyase | L-Threonine → NH3 + 2-Oxobutyrate | cytosol | 4.3.1.19 | peg_934 | -
ATP:(R)-glycerate 3-phosphotransferase | ATP + Glycerate ⇌ 3-Phosphoglycerate + ADP | cytosol | 2.7.1.31 | peg_1569 | -

Genes: peg_2621, peg_2620, peg_346, peg_934, peg_2467, peg_2100, peg_189, peg_1381, peg_1951, peg_810, peg_1603, peg_1449, peg_1719, peg_1721, peg_614, peg_1190, peg_1191, peg_2191, peg_1457, peg_724, peg_2018, peg_2017, peg_1732, peg_1569, peg_1938, peg_2373, peg_2873, peg_348, peg_2619

Subsystem: Glycine, serine and threonine metabolism